A KEGG organism pathway
Organism: Clostridium botulinum F 230613 (Prokaryotes > Bacteria > Clostridia > Clostridium)
The steps and any description are KEGG's general ones. This genome's genes are matched to them by orthology.

Reactions:
L-Seryl-tRNA(Sec) + Selenophosphoric acid => L-Selenocysteinyl-tRNA(Sec). L-Seryl-tRNA(Sec) + Selenophosphoric acid <=> L-Selenocysteinyl-tRNA(Sec) + Orthophosphate (R08219, EC 2.9.1.1). Catalysed by L-seryl-tRNA(Ser) seleniumtransferase: selA (CBF_3021).
L-Selenocystathionine => Selenohomocysteine. L-Selenocystathionine + H2O <=> Selenohomocysteine + Ammonia + Pyruvate (R04941, EC 4.4.1.13). Catalysed by cysteine-S-conjugate beta-lyase: metC (CBF_0786); cysteine-S-conjugate beta-lyase: CBF_1474, CBF_2015.
Selenohomocysteine => L-Selenomethionine. Selenohomocysteine + 5-Methyltetrahydropteroyltri-L-glutamate <=> L-Selenomethionine + Tetrahydropteroyltri-L-glutamate (R09365, EC 2.1.1.13). Catalysed by 5-methyltetrahydrofolate--homocysteine methyltransferase: CBF_1683.
L-Selenomethionine => Methaneselenol. L-Selenomethionine + H2O <=> Methaneselenol + Ammonia + 2-Oxobutanoate (R04770, EC 4.4.1.11). Catalysed by methionine-gamma-lyase: megL (CBF_0034).
L-Selenomethionine => Selenomethionyl-tRNA(Met). ATP + L-Selenomethionine + tRNA(Met) <=> AMP + Diphosphate + Selenomethionyl-tRNA(Met) (R04773, EC 6.1.1.10). Catalysed by methionyl-tRNA synthetase: metG (CBF_0105).
Selenite => Hydrogen selenide. Hydrogen selenide + 3 NADP+ + 3 H2O <=> Selenite + 3 NADPH + 5 H+ (R03596, EC 1.8.1.9). Catalysed by thioredoxin reductase (NADPH): CBF_1313, CBF_1317, CBF_3600.
Methylselenic acid => Methaneselenol. 2 NADPH + 2 H+ + Methylselenic acid <=> 2 NADP+ + 2 H2O + Methaneselenol (R09372, EC 1.8.1.9). Catalysed by thioredoxin reductase (NADPH): CBF_1313, CBF_1317, CBF_3600.

Name of this pathway: Selenocompound metabolism - Clostridium botulinum F 230613
KEGG pathway cbm00450
Class: Metabolism > Metabolism of other amino acids
